One subsystem of Lactobacillus sp. HMSC24D01 (Tjmoutinho/Lactobacillus), a genome-scale metabolic model of Lactobacillus sp. HMSC24D01: 3 reactions and 8 genes.
The model file names no subsystems; reactions are grouped by the subsystem or pathway that their identifiers have in BiGG, VMH, KEGG or MetaCyc, so a group may be only a fragment of its pathway.

reaction | equation | compartment | EC | gene rule | PMID
(S)-3-Hydroxybutanoyl-CoA:NAD+ oxidoreductase | NAD + (S)-3-Hydroxybutyryl-CoA ⇌ NADH + H+ + Acetoacetyl-CoA | cytosol | 1.1.1.211, 1.1.1.35 | 1581062_._3_._peg_._825 or 1581062_._3_._peg_._825 | -
Acetyl-CoA:acetyl-CoA C-acetyltransferase | 2 Acetyl-CoA ⇌ CoA + Acetoacetyl-CoA | cytosol | 2.3.1.9 | 1581062_._3_._peg_._815 or 1581062_._3_._peg_._815 | -
primary_alcohol:NAD+ oxidoreductase | NAD + 1-Alcohol ⇌ NADH + H+ + RCHO | cytosol | 1.1.1.1, 1.1.1.71 | 1581062_._3_._peg_._1039 or 1581062_._3_._peg_._1481 or 1581062_._3_._peg_._1669 or 1581062_._3_._peg_._323 or 1581062_._3_._peg_._469 or 1581062_._3_._peg_._525 | -

Genes: 1581062_._3_._peg_._825, 1581062_._3_._peg_._815, 1581062_._3_._peg_._1039, 1581062_._3_._peg_._1481, 1581062_._3_._peg_._1669, 1581062_._3_._peg_._323, 1581062_._3_._peg_._469, 1581062_._3_._peg_._525

Subsystem: Fatty Acid Degradation